Generated from BioCyc Pathway/Genome Database (SystemsBioinformatics/pub-data): genome-scale metabolic model of an organism or community that the file does not name
File PT3.mat in the GitHub repository SystemsBioinformatics/pub-data.

The model has 1535 reactions, 1703 metabolites and 681 genes. Metabolites by compartment: CCO-CYTOSOL 1524, CCO-OUT 90, CCO-IN 89.
The model file names no subsystems; reactions are grouped by the subsystem or pathway that their identifiers have in BiGG, VMH, KEGG or MetaCyc, so a group may be only a fragment of its pathway.

Subsystems (reactions, genes):
- Reactions with no subsystem: 295, 240
- Transport: 223, 8
- fatty acid beta-oxidation I: 35, 33
- superpathway of fatty acid biosynthesis II (plant): 23, 15
- superpathway of mycolate biosynthesis: 21, 13
- tRNA charging: 20, 20
- fatty acid elongation -- saturated: 16, 15
- aerobic respiration I (cytochrome c): 13, 2
- palmitate biosynthesis I (animals and fungi): 13, 6
- jasmonic acid biosynthesis: 11, 18
- oleate beta-oxidation: 11, 30
- L-histidine biosynthesis: 11, 11
- aliphatic glucosinolate biosynthesis, side chain elongation cycle: 10, 1
- crotonate fermentation (to acetate and cyclohexane carboxylate): 10, 0
- PWY-5137, FAO-PWY: 9, 8
- superpathway of chorismate metabolism: 9, 10
- palmitoleate biosynthesis I (from (5Z)-dodec-5-enoate): 9, 13
- L-leucine degradation I: 8, 9
- L-lysine biosynthesis I: 8, 11
- Arg/N-end rule pathway (eukaryotic): 8, 2
- ubiquinol-8 biosynthesis (prokaryotic): 8, 4
- PWY-6387, PEPTIDOGLYCANSYN-PWY: 8, 7
- UDP-N-acetyl-D-glucosamine biosynthesis I: 7, 5
- ILEUSYN-PWY, PWY-3001, BRANCHED-CHAIN-AA-SYN-PWY: 7, 18
- PWY-6163, ARO-PWY: 6, 5
- TRPSYN-PWY, COMPLETE-ARO-PWY: 6, 7
- lipid IVA biosynthesis: 6, 6
- pyrimidine deoxyribonucleotides de novo biosynthesis I: 6, 5
- oleate biosynthesis IV (anaerobic): 6, 10
- tetrapyrrole biosynthesis I (from glutamate): 5, 5
- Purine metabolism: 5, 8
- ppGpp biosynthesis: 5, 2
- homolactic fermentation: 5, 5
- Glucosinolate biosynthesis: 5, 1
- LEUSYN-PWY, BRANCHED-CHAIN-AA-SYN-PWY: 5, 5
- pentose phosphate pathway (non-oxidative branch): 5, 4
- methylerythritol phosphate pathway I: 5, 4
- Ac/N-end rule pathway: 5, 1
- 5-aminoimidazole ribonucleotide biosynthesis II: 5, 5
- (4Z,7Z,10Z,13Z,16Z)-docosapentaenoate biosynthesis (6-desaturase): 5, 18
- TCA cycle II (plants and fungi): 5, 10
- pyridoxal 5'-phosphate salvage I: 5, 2
- pyruvate decarboxylation to acetyl CoA: 5, 7
- ADP-L-glycero-beta-D-manno-heptose biosynthesis: 5, 3
- biotin biosynthesis I: 5, 14
- anhydromuropeptides recycling II: 5, 6
- 2-methylcitrate cycle I: 5, 3
- biotin biosynthesis from 8-amino-7-oxononanoate I: 5, 2
- NAD biosynthesis from 2-amino-3-carboxymuconate semialdehyde: 4, 3
- acyl-CoA hydrolysis: 4, 2
- PWY-7221, PWY-7228: 4, 4
- superpathway of phospholipid biosynthesis I (bacteria): 4, 4
- PWY-6124, PWY-6123: 4, 3
- VALSYN-PWY, BRANCHED-CHAIN-AA-SYN-PWY: 4, 14
- PWY-5177, PWY-7401: 4, 16
- GLUTORN-PWY, ARGSYN-PWY, ARGSYNBSUB-PWY: 4, 6
- superpathway of histidine, purine, and pyrimidine biosynthesis: 4, 6
- flavin biosynthesis II (archaea): 4, 5
- COA-PWY, PANTOSYN-PWY: 4, 3
- PWY-4984, ARGSYN-PWY, ARGSYNBSUB-PWY: 4, 2
- docosahexaenoate biosynthesis III (6-desaturase, mammals): 4, 18
- PANTO-PWY, PANTOSYN-PWY: 4, 4
- (8E,10E)-dodeca-8,10-dienol biosynthesis: 4, 16
- fatty acid salvage: 4, 19
- siroheme biosynthesis: 4, 1
- queuosine biosynthesis: 4, 3
- formaldehyde oxidation VII (THF pathway): 4, 4
- superpathway of seleno-compound metabolism: 4, 5
- PWY-7176, PWY-7208: 4, 4
- preQ0 biosynthesis: 4, 3
- suberin monomers biosynthesis: 4, 5
- sporopollenin precursors biosynthesis: 4, 5
- PWY-5690, GLYOXYLATE-BYPASS: 4, 6
- UDP-alpha-D-glucose biosynthesis I: 4, 3
- noradrenaline and adrenaline degradation: 4, 3
- glutathione-glutaredoxin redox reactions: 3, 3
- Glycine, serine and threonine metabolism: 3, 5
- L-arginine biosynthesis IV (archaebacteria): 3, 4
- L-tryptophan degradation I (via anthranilate): 3, 3
- Spodoptera littoralis pheromone biosynthesis: 3, 16
- pyruvate fermentation to hexanol (engineered): 3, 16
- Porphyrin and chlorophyll metabolism: 3, 2
- L-serine degradation: 3, 2
- stearate biosynthesis III (fungi): 3, 6
- PWY-5084, PWY-5690: 3, 6
- methylglyoxal degradation I: 3, 2
- SERSYN-PWY, SER-GLYSYN-PWY: 3, 3
- superpathway of pyridoxal 5'-phosphate biosynthesis and salvage: 3, 3
- D-mannose degradation I: 3, 1
- biotin-carboxyl carrier protein assembly: 3, 4
- peptidoglycan biosynthesis II (staphylococci): 3, 3
- PWY-7219, PWY-7229: 3, 3
- lipoate biosynthesis and incorporation (yeast): 3, 1
- fatty acid alpha-oxidation III: 3, 5
- phytol degradation: 3, 6
- superpathway of cholesterol degradation I (cholesterol oxidase): 3, 2
- NADH repair: 3, 1
- serotonin degradation: 3, 3
- PWY-7184, PWY-7197: 3, 2
- superpathway of purines degradation in plants: 3, 2
- 4-methylcatechol degradation (ortho cleavage): 3, 6
- glycine cleavage: 3, 6
- dTDP-L-rhamnose biosynthesis: 3, 3
- peptidoglycan maturation (meso-diaminopimelate containing): 3, 3
- phosphopantothenate biosynthesis III (archaebacteria): 2, 2
- pentachlorophenol degradation: 2, 8
- glyoxylate cycle: 2, 2
- PWY-6164, ARO-PWY: 2, 2
- 4-amino-2-methyl-5-diphosphomethylpyrimidine biosynthesis: 2, 3
- glutathione biosynthesis: 2, 2
- HOMOSERSYN-PWY, THRESYN-PWY, PWY-3001, DAPLYSINESYN-PWY: 2, 2
- inosine-5'-phosphate biosynthesis I: 2, 2
- Arginine and proline metabolism: 2, 2
- canavanine biosynthesis: 2, 2
- ARGSYN-PWY, PWY-4984, ARGSYNBSUB-PWY: 2, 2
- tetrahydrofolate biosynthesis: 2, 2
- gluconeogenesis I: 2, 3
- mandelate degradation I: 2, 3
- lipoate salvage I: 2, 1
- di-trans,poly-cis-undecaprenyl phosphate biosynthesis: 2, 2
- photorespiration: 2, 3
- 4-hydroxybenzoate biosynthesis III (plants): 2, 15
- benzoyl-CoA degradation I (aerobic): 2, 15
- phosphatidylethanolamine biosynthesis I: 2, 2
- ARG-PRO-PWY, PROSYN-PWY, PWY-3341: 2, 1
- L-isoleucine degradation I: 2, 16
- heme b biosynthesis II (anaerobic): 2, 2
- PHESYN, COMPLETE-ARO-PWY: 2, 3
- fatty acid biosynthesis initiation II: 2, 4
- HOMOSER-THRESYN-PWY, THRESYN-PWY, PWY-3001: 2, 2
- fatty acid biosynthesis initiation I: 2, 4
- PWY0-1312, ACETATEUTIL-PWY, PWY-5485: 2, 2
- myo-inositol biosynthesis: 2, 3
- L-cysteine biosynthesis I: 2, 2
- beta-alanine degradation II: 2, 1
- CMP phosphorylation: 2, 2
- L-tyrosine degradation I: 2, 2
- Alanine, aspartate and glutamate metabolism: 2, 3
- peptidoglycan biosynthesis V (beta-lactam resistance): 2, 2
- peptidoglycan biosynthesis I (meso-diaminopimelate containing): 2, 2
- superpathway of purine nucleotides de novo biosynthesis II: 2, 2
- superpathway of pyrimidine deoxyribonucleotides de novo biosynthesis (E. coli): 2, 2
- PWY-7227, PWY-7229: 2, 3
- PWY-7226, PWY-7228: 2, 3
- sophorosyloxydocosanoate deacetylation: 2, 1
- tRNA-uridine 2-thiolation (bacteria): 2, 1
- Kdo transfer to lipid IVA II: 2, 2
- 4-oxopentanoate degradation: 2, 5
- PROSYN-PWY, PWY-3341, ARGININE-SYN4-PWY, CITRULBIO-PWY: 2, 2
- octane oxidation: 2, 5
- fatty acid alpha-oxidation II: 2, 5
- phosphinothricin tripeptide biosynthesis: 2, 1
- S-adenosyl-L-methionine salvage I: 2, 0
- PWY-5041, PWY-6151: 2, 2
- pyridine nucleotide cycling (plants): 2, 3
- HOMOSERSYN-PWY, THRESYN-PWY, PWY-3001: 2, 1
- cis-vaccenate biosynthesis: 2, 11
- petroselinate biosynthesis: 2, 11
- superpathway of (Kdo)2-lipid A biosynthesis: 2, 2
- DETOX1-PWY, DETOX1-PWY-1: 2, 4
- gondoate biosynthesis (anaerobic): 2, 10
- superpathway of unsaturated fatty acids biosynthesis (E. coli): 2, 10
- stearate biosynthesis I (animals and fungi): 2, 4
- NADPHOS-DEPHOS-PWY-1, NADPHOS-DEPHOS-PWY: 2, 1
- Fatty acid elongation: 2, 1
- 9-cis, 11-trans-octadecadienoyl-CoA degradation (isomerase-dependent, yeast): 2, 1
- oxidized GTP and dGTP detoxification: 2, 0
- autoinducer AI-2 biosynthesis I: 2, 0
- 3-oxoadipate degradation: 2, 5
- autoinducer AI-2 biosynthesis II (Vibrio): 2, 0
- Glyoxylate and dicarboxylate metabolism: 2, 1
- superpathway of phenylethylamine degradation: 2, 2
- D-arginine degradation: 2, 2
- glutathione-peroxide redox reactions: 2, 1
- UTP and CTP dephosphorylation I: 2, 2
- formate to nitrite electron transfer: 2, 1
- ethanol degradation II: 2, 3
- fatty acid alpha-oxidation I: 2, 2
- chitin degradation II (Vibrio): 2, 1
- 8-amino-7-oxononanoate biosynthesis III: 2, 2
- acyl carrier protein activation: 2, 1
- phytate degradation I: 2, 3
- citrate degradation: 2, 2
- L-alanine biosynthesis III: 2, 1
- L-tryptophan degradation VIII (to tryptophol): 1, 2
- unsaturated, even numbered fatty acid beta-oxidation: 1, 8
- glutathione-mediated detoxification I: 1, 8
- UDP-alpha-D-glucuronate biosynthesis (from UDP-glucose): 1, 1
- indole glucosinolate activation (intact plant cell): 1, 8
- firefly bioluminescence: 1, 2
- Biosynthesis of unsaturated fatty acids: 1, 2
- gliotoxin biosynthesis: 1, 8
- oleate beta-oxidation (thioesterase-dependent, yeast): 1, 2
- glycine biosynthesis III: 1, 1
- 4-hydroxy-2-nonenal detoxification: 1, 8
- oxygenic photosynthesis: 1, 1
- GLNSYN-PWY, AMMASSIM-PWY: 1, 1
- phosphatidate biosynthesis (yeast): 1, 1
- oleate biosynthesis III (cyanobacteria): 1, 1
- adenosine nucleotides degradation III: 1, 1
- stigma estolide biosynthesis: 1, 1
- jadomycin biosynthesis: 1, 6
- inosine-5'-phosphate biosynthesis II: 1, 2
- two-component alkanesulfonate monooxygenase: 1, 1
- L-arginine biosynthesis III (via N-acetyl-L-citrulline): 1, 2
- sucrose degradation V (sucrose alpha-glucosidase): 1, 1
- GLUTORN-PWY, ARGSYN-PWY: 1, 2
- cyanide detoxification II: 1, 1
- ORN-AMINOPENTANOATE-CAT-PWY, ARG-GLU-PWY: 1, 2
- LEU-DEG2-PWY, LEUSYN-PWY, BRANCHED-CHAIN-AA-SYN-PWY: 1, 2
- butanol and isobutanol biosynthesis (engineered): 1, 1
- 3-dehydroquinate biosynthesis II (archaea): 1, 1
- bis(guanylyl molybdenum cofactor) biosynthesis: 1, 1
- ARGSYN-PWY, PWY-4984, ARGSYNBSUB-PWY, CITRULBIO-PWY: 1, 1
- guanylyl molybdenum cofactor biosynthesis: 1, 2
- phosphatidate metabolism, as a signaling molecule: 1, 1
- PWY-6893, PWY-6894: 1, 1
- flavin biosynthesis III (fungi): 1, 1
- 4-hydroxymandelate degradation: 1, 1
- methylgallate degradation: 1, 2
- formate oxidation to CO2: 1, 2
- lipoate biosynthesis and incorporation II: 1, 1
- ARGSYN-PWY, ARGSYNBSUB-PWY: 1, 2
- assimilatory sulfate reduction II: 1, 1
- lipoate salvage II: 1, 1
- L-threonine degradation V: 1, 4
- 3-hydroxyquinaldate biosynthesis: 1, 1
- L-phenylalanine degradation I (aerobic): 1, 1
- L-phenylalanine degradation V: 1, 1
- superpathway of carotenoid biosynthesis in plants: 1, 2
- L-arginine degradation II (AST pathway): 1, 1
- starch biosynthesis: 1, 1
- arsenate detoxification I (glutaredoxin): 1, 1
- PWY-4081, DETOX1-PWY-1: 1, 1
- methylglyoxal degradation V: 1, 2
- L-valine degradation I: 1, 14
- ATP biosynthesis: 1, 0
- actinorhodin biosynthesis: 1, 1
- 4,5-dichlorocatechol degradation: 1, 1
- 4-chlorocatechol degradation: 1, 1
- 1,4-dichlorobenzene degradation: 1, 1
- 3,5-dichlorocatechol degradation: 1, 1
- 3-chlorocatechol degradation I (ortho): 1, 1
- 3,4,6-trichlorocatechol degradation: 1, 1
- pseudouridine degradation: 1, 3
- L-cysteine biosynthesis VII (from S-sulfo-L-cysteine): 1, 1
- sulfolactate degradation III: 1, 1
- C4 photosynthetic carbon assimilation cycle, NAD-ME type: 1, 1
- ASPARTATE-DEG1-PWY, ASPARTATESYN-PWY, THRESYN-PWY, PWY-3001: 1, 1
- octaprenyl diphosphate biosynthesis: 1, 1
- norspermidine biosynthesis: 1, 1
- spermidine biosynthesis II: 1, 1
- reactive oxygen species degradation: 1, 0
- L-malate degradation II: 1, 1
- PWY-7183, PWY-7208: 1, 1
- queuosine biosynthesis II (queuine salvage): 1, 1
- L-lysine degradation I: 1, 1
- Glycolysis / Gluconeogenesis: 1, 1
- orthanilate degradation: 1, 1
- anaerobic aromatic compound degradation (Thauera aromatica): 1, 2
- L-glutamate degradation VII (to butanoate): 1, 2
- dissimilatory sulfate reduction I (to hydrogen sufide)): 1, 1
- urea degradation II: 1, 3
- One carbon pool by folate: 1, 1
- pyrimidine deoxyribonucleotide phosphorylation: 1, 1
- colanic acid building blocks biosynthesis: 1, 2
- TYRSYN, COMPLETE-ARO-PWY: 1, 1
- TYRSYN, PHESYN, COMPLETE-ARO-PWY: 1, 1
- PRPP biosynthesis: 1, 1
- L-cysteine biosynthesis II (tRNA-dependent): 1, 1
- ubiquinol-10 biosynthesis (prokaryotic): 1, 1
- PWY-5041, SAM-PWY, PWY-6151: 1, 1
- ubiquinol-7 biosynthesis (prokaryotic): 1, 1
- PROUT-PWY, ARGASEDEG-PWY: 1, 2
- S-adenosyl-L-methionine cycle II: 1, 1
- PROUT-PWY, ARG-PRO-PWY, PROSYN-PWY, PWY-3341, CITRULBIO-PWY: 1, 0
- ubiquinol-6 biosynthesis from 4-aminobenzoate (yeast): 1, 1
- hypoglycin biosynthesis: 1, 2
- superpathway of fucose and rhamnose degradation: 1, 2
- Calvin-Benson-Bassham cycle: 1, 1
- PWY0-1334, PWY0-1335, PWY-3781: 1, 13
- glucosinolate biosynthesis from phenylalanine: 1, 2
- peptidoglycan biosynthesis III (mycobacteria): 1, 1
- glucosinolate biosynthesis from tryptophan: 1, 2
- glucosinolate biosynthesis from tetrahomomethionine: 1, 2
- felinine and 3-methyl-3-sulfanylbutan-1-ol biosynthesis: 1, 2
- glucosinolate biosynthesis from hexahomomethionine: 1, 2
- aerobic respiration III (alternative oxidase pathway): 1, 4
- PWY0-1334, PWY0-1353: 1, 7
- glucosinolate biosynthesis from trihomomethionine: 1, 2
- PWY-5188, TRNA-CHARGING-PWY: 1, 1
- GLYSYN-PWY, SER-GLYSYN-PWY, PWY-2161: 1, 1
- NAD/NADH phosphorylation and dephosphorylation: 1, 1
- glucosinolate biosynthesis from homomethionine: 1, 2
- glucosinolate biosynthesis from pentahomomethionine: 1, 2
- L-phenylalanine biosynthesis III (cytosolic, plants): 1, 2
- Cysteine and methionine metabolism: 1, 2
- PWY-5886, TYRSYN, COMPLETE-ARO-PWY: 1, 2
- glucosinolate biosynthesis from dihomomethionine: 1, 2
- glucosinolate biosynthesis from tyrosine: 1, 2
- PWY0-1275, PWY0-501: 1, 1
- S-(6-hydroxy-4-methylhexan-4-yl)-L-cysteinylglycine degradation: 1, 2
- lipoate biosynthesis and incorporation III (Bacillus): 1, 1
- lipoate biosynthesis and incorporation I: 1, 1
- L-methionine biosynthesis I: 1, 2
- superpathway of L-cysteine biosynthesis (fungi): 1, 2
- oleate biosynthesis I (plants): 1, 3
- polyhydroxybutanoate biosynthesis: 1, 2
- icosapentaenoate biosynthesis II (6-desaturase, mammals): 1, 3
- gamma-linolenate biosynthesis II (animals): 1, 3
- pyruvate fermentation to butanol I: 1, 1
- sucrose degradation I (sucrose phosphotransferase): 1, 0
- heme a biosynthesis: 1, 1
- trehalose biosynthesis V: 1, 0
- thiazole biosynthesis II (aerobic bacteria): 1, 1
- superpathway of NAD biosynthesis in eukaryotes: 1, 1
- PROUT-PWY, CITRULBIO-PWY: 1, 1
- proline to cytochrome bo oxidase electron transfer: 1, 1
- D-glucosaminate degradation: 1, 0
- aspartate superpathway: 1, 1
- taurine degradation IV: 1, 1
- cyanate degradation: 1, 1
- galactitol degradation: 1, 0
- Nitrogen metabolism: 1, 1
- L-ascorbate degradation I (bacterial, anaerobic): 1, 0
- bacterial bioluminescence: 1, 1
- (aminomethyl)phosphonate degradation: 1, 1
- PWY-5535, PWY-7401: 1, 1
- Propanoate metabolism: 1, 1
- creatinine degradation I: 1, 4
- L-alanine degradation II (to D-lactate): 1, 1
- phospholipases: 1, 1
- (Kdo)2-lipid A biosynthesis I: 1, 1
- lipoprotein posttranslational modification: 1, 1
- thioredoxin pathway: 1, 1
- L-selenocysteine biosynthesis II (archaea and eukaryotes): 1, 1
- echinomycin and triostin A biosynthesis: 1, 2
- toxoflavin biosynthesis: 1, 1
- PWY0-1544, PWY0-1335, PWY0-1329: 1, 6
- ARG-PRO-PWY, ARGASEDEG-PWY, PWY-3341, ARGININE-SYN4-PWY, CITRULBIO-PWY: 1, 1
- PWY-4984, ARG-PRO-PWY, ARG-GLU-PWY, ARGASEDEG-PWY, CITRULBIO-PWY: 1, 2
- canavanine degradation: 1, 2
- glycocholate metabolism (bacteria): 1, 1
- bile acids degradation: 1, 1
- folate polyglutamylation: 1, 0
- lupulone and humulone biosynthesis: 1, 5
- 10-cis-heptadecenoyl-CoA degradation (yeast): 1, 1
- PWY0-1313, ACETATEUTIL-PWY, PWY66-21: 1, 5
- PWY1-3, PWY-5177, PWY-7401: 1, 2
- L-isoleucine biosynthesis V: 1, 5
- 10-trans-heptadecenoyl-CoA degradation (MFE-dependent, yeast): 1, 1
- colupulone and cohumulone biosynthesis: 1, 5
- glycine biosynthesis IV: 1, 1
- 4-ethylphenol degradation (anaerobic): 1, 1
- 10-trans-heptadecenoyl-CoA degradation (reductase-dependent, yeast): 1, 1
- ethylene biosynthesis III (microbes): 1, 0
- pyruvate fermentation to lactate: 1, 1
- 5-oxo-L-proline metabolism: 1, 0
- PWY0-1329, PWY0-1353, PWY-3781: 1, 3
- sulfide oxidation III (persulfide dioxygenase): 1, 0
- L-lysine biosynthesis III: 1, 0
- Phenylalanine metabolism: 1, 0
- alliin metabolism: 1, 0
- Benzoate degradation: 1, 0
- molybdenum cofactor biosynthesis: 1, 1
- superpathway of (R,R)-butanediol biosynthesis: 1, 0
- L-arginine degradation V (arginine deiminase pathway): 1, 0
- formaldehyde oxidation II (glutathione-dependent): 1, 0
- Exchange and demand reactions: 1, 0
- lincomycin A biosynthesis: 1, 0
- superpathay of heme b biosynthesis from glutamate: 1, 1
- superpathway of sulfide oxidation (Acidithiobacillus ferrooxidans): 1, 0
- NADPH repair (prokaryotes): 1, 1
- thiamine salvage II: 1, 1
- thiamine diphosphate biosynthesis II (Bacillus): 1, 1
- L-alanine degradation I: 1, 2
- thiamine diphosphate biosynthesis I (E. coli): 1, 1
- superpathway NAD/NADP-NADH/NADPH interconversion (yeast): 1, 1
- PPGPPMET-PWY, PWY-7221, PWY-7228: 1, 1
- purine nucleotides degradation II (aerobic): 1, 2
- methylerythritol phosphate pathway II: 1, 1
- Nicotinate and nicotinamide metabolism: 1, 2
- nitrate reduction X (dissimilatory, periplasmic): 1, 1
- Fe(II) oxidation: 1, 1
- aromatic biogenic amine degradation (bacteria): 1, 2
- Fatty Acid Degradation: 1, 2
- adenine and adenosine salvage I: 1, 1
- Kdo8N transfer to lipid IVA: 1, 1
- dimethylsulfoniopropanoate biosynthesis I (Wollastonia): 1, 2
- Entner-Doudoroff pathway III (semi-phosphorylative): 1, 2
- histamine degradation: 1, 2
- allantoin degradation to glyoxylate II: 1, 1
- cis-zeatin biosynthesis: 1, 1
- putrescine degradation III: 1, 2
- sphingosine and sphingosine-1-phosphate metabolism: 1, 2
- tetrahydromethanopterin biosynthesis: 1, 1
- Limonene and pinene degradation: 1, 2
- 2-aminoethylphosphonate degradation I: 1, 1
- L-tryptophan degradation X (mammalian, via tryptamine): 1, 2
- ectoine biosynthesis: 1, 1
- phenylethylamine degradation I: 1, 2
- Ascorbate and aldarate metabolism: 1, 2
- catechol degradation to beta-ketoadipate: 1, 1
- mixed acid fermentation: 1, 1
- arginine dependent acid resistance: 1, 1
- pyrimidine deoxyribonucleotides de novo biosynthesis II: 1, 1
- Pyrimidine metabolism: 1, 1
- beta-Alanine metabolism: 1, 1
- indole-3-acetate biosynthesis III (bacteria): 1, 10
- superpathway of acrylonitrile degradation: 1, 10
- L-arginine degradation X (arginine monooxygenase pathway): 1, 10
- PWY-6537, PWY-6536, PWY-6535, 4AMINOBUTMETAB-PWY: 1, 2
- beta-alanine degradation I: 1, 1
- PWY-6537, 4AMINOBUTMETAB-PWY: 1, 3
- PWY-6535, 4AMINOBUTMETAB-PWY: 1, 3
- peptidoglycan biosynthesis IV (Enterococcus faecium): 1, 1
- L-methionine biosynthesis III: 1, 1
- superpathway of D-myo-inositol (1,4,5)-trisphosphate metabolism: 1, 1
- PWY-5155, PANTOSYN-PWY: 1, 1
- ethanol degradation IV: 1, 1
- glycerol degradation I: 1, 1
- L-arginine biosynthesis II (acetyl cycle): 1, 2
- adenosylcobalamin biosynthesis II (aerobic): 1, 1
- phospholipid remodeling (phosphatidylethanolamine, yeast): 1, 1
- GLUTAMINDEG-PWY, CITRULBIO-PWY, HISTSYN-PWY, ARGSYN-PWY, ARGSYNBSUB-PWY, PWY-7176, PWY-7208, PWY-7221, PWY-7228, GLUTSYN-PWY, AMMASSIM-PWY, GLUTAMINEFUM-PWY: 1, 9
- GLUTSYNIII-PWY, GLUTSYN-PWY, AMMASSIM-PWY, GLUTAMINEFUM-PWY: 1, 4
- GLUTSYN-PWY, AMMASSIM-PWY, GLUTAMINEFUM-PWY: 1, 2
- L-phenylalanine degradation III: 1, 1
- NAD phosphorylation and dephosphorylation: 1, 1
- phosphate acquisition: 1, 2
- L-isoleucine degradation II: 1, 1
- (S)-propane-1,2-diol degradation: 1, 1
- L-methionine degradation III: 1, 1
- L-tryptophan degradation V (side chain pathway): 1, 1
- nicotinate degradation II: 1, 2
- L-leucine degradation III: 1, 1
- salidroside biosynthesis: 1, 1
- pyruvate fermentation to acetate IV: 1, 0
- L-valine degradation II: 1, 1
- PWY-4381, PWY0-1264: 1, 3
- L-glutamate degradation I: 1, 2
- methylsalicylate degradation: 1, 2
- thiazole biosynthesis I (facultative anaerobic bacteria): 1, 1
- methyl indole-3-acetate interconversion: 1, 2
- thiazole component of thiamine diphosphate biosynthesis I: 1, 1
- [2Fe-2S] iron-sulfur cluster biosynthesis: 1, 1